Fatty acid metabolism - Bacillus cereus biovar anthracis CI
KEGG pathway bal01212
Organism: Bacillus cereus biovar anthracis CI (Prokaryotes > Bacteria > Bacilli > Bacillus)
Derived from the reference map by orthology, which does not show that the pathway is active here.
Class: Pathway map

## Fatty acid biosynthesis, elongation (module M00083, complete in this genome)
1) Acetyl-[acyl-carrier protein] + Malonyl-[acyl-carrier protein] => Acetoacetyl-[acp]. Acetyl-[acyl-carrier protein] + Malonyl-[acyl-carrier protein] <=> Acetoacetyl-[acp] + CO2 + Acyl-carrier protein (R04355, EC 2.3.1.179). Catalysed by 3-oxoacyl-[acyl-carrier-protein] synthase II: fabF (BACI_c12110).
2) Acetoacetyl-[acp] => (3R)-3-Hydroxybutanoyl-[acyl-carrier protein]. (3R)-3-Hydroxybutanoyl-[acyl-carrier protein] + NADP+ <=> Acetoacetyl-[acp] + NADPH + H+ (R04533, EC 1.1.1.100). Catalysed by 3-oxoacyl-[acyl-carrier protein] reductase: BACI_c18320, ydfG2 (BACI_c31530), BACI_c32820, BACI_c34990, BACI_c37360, fabG4 (BACI_c38040), fabG5 (BACI_c46210).
3) (3R)-3-Hydroxybutanoyl-[acyl-carrier protein] => But-2-enoyl-[acyl-carrier protein]. (3R)-3-Hydroxybutanoyl-[acyl-carrier protein] <=> But-2-enoyl-[acyl-carrier protein] + H2O (R04428, EC 4.2.1.59). Catalysed by 3-hydroxyacyl-[acyl-carrier-protein] dehydratase: fabZ1 (BACI_c28650), fabZ2 (BACI_c52600).
4) But-2-enoyl-[acyl-carrier protein] => Butyryl-[acp]. Butyryl-[acp] + NAD+ <=> But-2-enoyl-[acyl-carrier protein] + NADH + H+ (R04429, EC 1.3.1.9). Catalysed by enoyl-[acyl-carrier protein] reductase I: fabI (BACI_c12570). Alternatively: Butyryl-[acp] + NADP+ <=> But-2-enoyl-[acyl-carrier protein] + NADPH + H+ (R04430, EC 1.3.1.10). Catalysed by enoyl-[acyl-carrier protein] reductase I: fabI.
5) Butyryl-[acp] + Malonyl-[acyl-carrier protein] => 3-Oxohexanoyl-[acp]. Butyryl-[acp] + Malonyl-[acyl-carrier protein] <=> 3-Oxohexanoyl-[acp] + CO2 + Acyl-carrier protein (R04952, EC 2.3.1.179). Catalysed by 3-oxoacyl-[acyl-carrier-protein] synthase II: fabF.
6) 3-Oxohexanoyl-[acp] => (3R)-3-Hydroxyhexanoyl-[acyl-carrier protein]. (3R)-3-Hydroxyhexanoyl-[acyl-carrier protein] + NADP+ <=> 3-Oxohexanoyl-[acp] + NADPH + H+ (R04953, EC 1.1.1.100). Catalysed by 3-oxoacyl-[acyl-carrier protein] reductase: BACI_c18320, ydfG2, BACI_c32820, BACI_c34990, BACI_c37360, fabG4, fabG5.
7) (3R)-3-Hydroxyhexanoyl-[acyl-carrier protein] => trans-Hex-2-enoyl-[acp]. (3R)-3-Hydroxyhexanoyl-[acyl-carrier protein] <=> trans-Hex-2-enoyl-[acp] + H2O (R04954, EC 4.2.1.59). Catalysed by 3-hydroxyacyl-[acyl-carrier-protein] dehydratase: fabZ1, fabZ2.
8) trans-Hex-2-enoyl-[acp] => Hexanoyl-[acp]. Hexanoyl-[acp] + NAD+ <=> trans-Hex-2-enoyl-[acp] + NADH + H+ (R04955, EC 1.3.1.9). Catalysed by enoyl-[acyl-carrier protein] reductase I: fabI. Alternatively: Hexanoyl-[acp] + NADP+ <=> trans-Hex-2-enoyl-[acp] + NADPH + H+ (R04956, EC 1.3.1.10). Catalysed by enoyl-[acyl-carrier protein] reductase I: fabI.
9) Hexanoyl-[acp] + Malonyl-[acyl-carrier protein] => 3-Oxooctanoyl-[acp]. Hexanoyl-[acp] + Malonyl-[acyl-carrier protein] <=> 3-Oxooctanoyl-[acp] + CO2 + Acyl-carrier protein (R04957, EC 2.3.1.179). Catalysed by 3-oxoacyl-[acyl-carrier-protein] synthase II: fabF.
10) 3-Oxooctanoyl-[acp] => (3R)-3-Hydroxyoctanoyl-[acyl-carrier protein]. (3R)-3-Hydroxyoctanoyl-[acyl-carrier protein] + NADP+ <=> 3-Oxooctanoyl-[acp] + NADPH + H+ (R04536, EC 1.1.1.100). Catalysed by 3-oxoacyl-[acyl-carrier protein] reductase: BACI_c18320, ydfG2, BACI_c32820, BACI_c34990, BACI_c37360, fabG4, fabG5.
11) (3R)-3-Hydroxyoctanoyl-[acyl-carrier protein] => trans-Oct-2-enoyl-[acp]. (3R)-3-Hydroxyoctanoyl-[acyl-carrier protein] <=> trans-Oct-2-enoyl-[acp] + H2O (R04537, EC 4.2.1.59). Catalysed by 3-hydroxyacyl-[acyl-carrier-protein] dehydratase: fabZ1, fabZ2.
12) trans-Oct-2-enoyl-[acp] => Octanoyl-[acp]. Octanoyl-[acp] + NAD+ <=> trans-Oct-2-enoyl-[acp] + NADH + H+ (R04958, EC 1.3.1.9). Catalysed by enoyl-[acyl-carrier protein] reductase I: fabI. Alternatively: Octanoyl-[acp] + NADP+ <=> trans-Oct-2-enoyl-[acp] + NADPH + H+ (R04959, EC 1.3.1.10). Catalysed by enoyl-[acyl-carrier protein] reductase I: fabI.
13) Octanoyl-[acp] + Malonyl-[acyl-carrier protein] => 3-Oxodecanoyl-[acp]. Octanoyl-[acp] + Malonyl-[acyl-carrier protein] <=> 3-Oxodecanoyl-[acp] + CO2 + Acyl-carrier protein (R04960, EC 2.3.1.179). Catalysed by 3-oxoacyl-[acyl-carrier-protein] synthase II: fabF.
14) 3-Oxodecanoyl-[acp] => (3R)-3-Hydroxydecanoyl-[acyl-carrier protein]. (3R)-3-Hydroxydecanoyl-[acyl-carrier protein] + NADP+ <=> 3-Oxodecanoyl-[acp] + NADPH (R04534, EC 1.1.1.100). Catalysed by 3-oxoacyl-[acyl-carrier protein] reductase: BACI_c18320, ydfG2, BACI_c32820, BACI_c34990, BACI_c37360, fabG4, fabG5.
15) (3R)-3-Hydroxydecanoyl-[acyl-carrier protein] => trans-Dec-2-enoyl-[acp]. (3R)-3-Hydroxydecanoyl-[acyl-carrier protein] <=> trans-Dec-2-enoyl-[acp] + H2O (R04535, EC 4.2.1.59). Catalysed by 3-hydroxyacyl-[acyl-carrier-protein] dehydratase: fabZ1, fabZ2.
16) trans-Dec-2-enoyl-[acp] => Decanoyl-[acp]. Decanoyl-[acp] + NAD+ <=> trans-Dec-2-enoyl-[acp] + NADH + H+ (R04961, EC 1.3.1.9). Catalysed by enoyl-[acyl-carrier protein] reductase I: fabI. Alternatively: Decanoyl-[acp] + NADP+ <=> trans-Dec-2-enoyl-[acp] + NADPH + H+ (R04962, EC 1.3.1.10). Catalysed by enoyl-[acyl-carrier protein] reductase I: fabI.
17) Decanoyl-[acp] + Malonyl-[acyl-carrier protein] => 3-Oxododecanoyl-[acp]. Decanoyl-[acp] + Malonyl-[acyl-carrier protein] <=> 3-Oxododecanoyl-[acp] + CO2 + Acyl-carrier protein (R04963, EC 2.3.1.179). Catalysed by 3-oxoacyl-[acyl-carrier-protein] synthase II: fabF.
18) 3-Oxododecanoyl-[acp] => (3R)-3-Hydroxydodecanoyl-[acyl-carrier protein]. (3R)-3-Hydroxydodecanoyl-[acyl-carrier protein] + NADP+ <=> 3-Oxododecanoyl-[acp] + NADPH + H+ (R04964, EC 1.1.1.100). Catalysed by 3-oxoacyl-[acyl-carrier protein] reductase: BACI_c18320, ydfG2, BACI_c32820, BACI_c34990, BACI_c37360, fabG4, fabG5.
19) (3R)-3-Hydroxydodecanoyl-[acyl-carrier protein] => trans-Dodec-2-enoyl-[acp]. (3R)-3-Hydroxydodecanoyl-[acyl-carrier protein] <=> trans-Dodec-2-enoyl-[acp] + H2O (R04965, EC 4.2.1.59). Catalysed by 3-hydroxyacyl-[acyl-carrier-protein] dehydratase: fabZ1, fabZ2.
20) trans-Dodec-2-enoyl-[acp] => Dodecanoyl-[acyl-carrier protein]. Dodecanoyl-[acyl-carrier protein] + NAD+ <=> trans-Dodec-2-enoyl-[acp] + NADH + H+ (R04724, EC 1.3.1.9). Catalysed by enoyl-[acyl-carrier protein] reductase I: fabI. Alternatively: Dodecanoyl-[acyl-carrier protein] + NADP+ <=> trans-Dodec-2-enoyl-[acp] + NADPH + H+ (R04725, EC 1.3.1.10). Catalysed by enoyl-[acyl-carrier protein] reductase I: fabI.
21) Dodecanoyl-[acyl-carrier protein] + Malonyl-[acyl-carrier protein] => 3-Oxotetradecanoyl-[acp]. Dodecanoyl-[acyl-carrier protein] + Malonyl-[acyl-carrier protein] <=> 3-Oxotetradecanoyl-[acp] + CO2 + Acyl-carrier protein (R04726, EC 2.3.1.179). Catalysed by 3-oxoacyl-[acyl-carrier-protein] synthase II: fabF.
22) 3-Oxotetradecanoyl-[acp] => (3R)-3-Hydroxytetradecanoyl-[acyl-carrier protein]. (3R)-3-Hydroxytetradecanoyl-[acyl-carrier protein] + NADP+ <=> 3-Oxotetradecanoyl-[acp] + NADPH + H+ (R04566, EC 1.1.1.100). Catalysed by 3-oxoacyl-[acyl-carrier protein] reductase: BACI_c18320, ydfG2, BACI_c32820, BACI_c34990, BACI_c37360, fabG4, fabG5.
23) (3R)-3-Hydroxytetradecanoyl-[acyl-carrier protein] => trans-Tetradec-2-enoyl-[acp]. (3R)-3-Hydroxytetradecanoyl-[acyl-carrier protein] <=> trans-Tetradec-2-enoyl-[acp] + H2O (R04568, EC 4.2.1.59). Catalysed by 3-hydroxyacyl-[acyl-carrier-protein] dehydratase: fabZ1, fabZ2.
24) trans-Tetradec-2-enoyl-[acp] => Tetradecanoyl-[acp]. Tetradecanoyl-[acp] + NAD+ <=> trans-Tetradec-2-enoyl-[acp] + NADH + H+ (R04966, EC 1.3.1.9). Catalysed by enoyl-[acyl-carrier protein] reductase I: fabI. Alternatively: Tetradecanoyl-[acp] + NADP+ <=> trans-Tetradec-2-enoyl-[acp] + NADPH + H+ (R04967, EC 1.3.1.10). Catalysed by enoyl-[acyl-carrier protein] reductase I: fabI.
25) Tetradecanoyl-[acp] + Malonyl-[acyl-carrier protein] => 3-Oxohexadecanoyl-[acp]. Tetradecanoyl-[acp] + Malonyl-[acyl-carrier protein] <=> 3-Oxohexadecanoyl-[acp] + CO2 + Acyl-carrier protein (R04968, EC 2.3.1.179). Catalysed by 3-oxoacyl-[acyl-carrier-protein] synthase II: fabF.
26) 3-Oxohexadecanoyl-[acp] => (3R)-3-Hydroxypalmitoyl-[acyl-carrier protein]. (3R)-3-Hydroxypalmitoyl-[acyl-carrier protein] + NADP+ <=> 3-Oxohexadecanoyl-[acp] + NADPH + H+ (R04543, EC 1.1.1.100). Catalysed by 3-oxoacyl-[acyl-carrier protein] reductase: BACI_c18320, ydfG2, BACI_c32820, BACI_c34990, BACI_c37360, fabG4, fabG5.
27) (3R)-3-Hydroxypalmitoyl-[acyl-carrier protein] => trans-Hexadec-2-enoyl-[acp]. (3R)-3-Hydroxypalmitoyl-[acyl-carrier protein] <=> trans-Hexadec-2-enoyl-[acp] + H2O (R04544, EC 4.2.1.59). Catalysed by 3-hydroxyacyl-[acyl-carrier-protein] dehydratase: fabZ1, fabZ2.
28) trans-Hexadec-2-enoyl-[acp] => Hexadecanoyl-[acp]. Hexadecanoyl-[acp] + NAD+ <=> trans-Hexadec-2-enoyl-[acp] + NADH + H+ (R04969, EC 1.3.1.9). Catalysed by enoyl-[acyl-carrier protein] reductase I: fabI. Alternatively: Hexadecanoyl-[acp] + NADP+ <=> trans-Hexadec-2-enoyl-[acp] + NADPH + H+ (R04970, EC 1.3.1.10). Catalysed by enoyl-[acyl-carrier protein] reductase I: fabI.

## Fatty acid biosynthesis, initiation (module M00082, complete in this genome)
1) Acetyl-CoA => Malonyl-CoA. ATP + Acetyl-CoA + HCO3- <=> ADP + Orthophosphate + Malonyl-CoA (R00742, EC 6.4.1.2). Catalysed by acetyl-CoA carboxylase, biotin carboxylase subunit: pcc (BACI_c25180), accC (BACI_c41510); acetyl-CoA carboxylase carboxyl transferase subunit alpha: accA (BACI_c45920); acetyl-CoA carboxylase carboxyl transferase subunit beta: accD (BACI_c45930); acetyl-CoA carboxylase biotin carboxyl carrier protein: accB1 (BACI_c25190), accB2 (BACI_c41520).
2) Malonyl-CoA => Malonyl-[acyl-carrier protein]. Malonyl-CoA + Acyl-carrier protein <=> CoA + Malonyl-[acyl-carrier protein] (R01626, EC 2.3.1.39). Catalysed by [acyl-carrier-protein] S-malonyltransferase: fabD (BACI_c38050).
3) From the substrate of step 1: Acetyl-CoA => Acetyl-[acyl-carrier protein]. Reaction R01624. No gene is listed for this step.
4) Acetyl-[acyl-carrier protein] + Malonyl-[acyl-carrier protein] => Acetoacetyl-[acp]. Reaction R04355 (fabF), as in step 1 of module M00083.
  Alternative to steps 3-4: Acetyl-CoA + Malonyl-[acyl-carrier protein] => Acetoacetyl-[acp]. Acetyl-CoA + Malonyl-[acyl-carrier protein] <=> Acetoacetyl-[acp] + CoA + CO2 (R10707, EC 2.3.1.180). Catalysed by 3-oxoacyl-[acyl-carrier-protein] synthase III: fabH2 (BACI_c12100), fabH1 (BACI_c18170), BACI_c31860.

## beta-Oxidation (module M00087, partly present)
1) Palmitoyl-CoA => trans-Hexadec-2-enoyl-CoA. Reaction R01279. No gene is listed for this step.
2) trans-Hexadec-2-enoyl-CoA <=> (S)-3-Hydroxyhexadecanoyl-CoA. (S)-3-Hydroxyhexadecanoyl-CoA <=> trans-Hexadec-2-enoyl-CoA + H2O (R04738, EC 4.2.1.17). Catalysed by enoyl-CoA hydratase: phaB2 (BACI_c45160).
3) (S)-3-Hydroxyhexadecanoyl-CoA <=> 3-Oxopalmitoyl-CoA. (S)-3-Hydroxyhexadecanoyl-CoA + NAD+ <=> 3-Oxopalmitoyl-CoA + NADH + H+ (R04737, EC 1.1.1.35). Catalysed by 3-hydroxyacyl-CoA dehydrogenase: fadB (BACI_c50160).
4) 3-Oxopalmitoyl-CoA <=> Tetradecanoyl-CoA + Acetyl-CoA. Tetradecanoyl-CoA + Acetyl-CoA <=> CoA + 3-Oxopalmitoyl-CoA (R03991, EC 2.3.1.16). Catalysed by acetyl-CoA acyltransferase: acaB (BACI_c50150).
5) Tetradecanoyl-CoA => trans-Tetradec-2-enoyl-CoA. Reaction R03990. No gene is listed for this step.
6) trans-Tetradec-2-enoyl-CoA <=> (S)-3-Hydroxytetradecanoyl-CoA. (S)-3-Hydroxytetradecanoyl-CoA <=> trans-Tetradec-2-enoyl-CoA + H2O (R04740, EC 4.2.1.17). Catalysed by enoyl-CoA hydratase: phaB2.
7) (S)-3-Hydroxytetradecanoyl-CoA <=> 3-Oxotetradecanoyl-CoA. (S)-3-Hydroxytetradecanoyl-CoA + NAD+ <=> 3-Oxotetradecanoyl-CoA + NADH (R04739, EC 1.1.1.35). Catalysed by 3-hydroxyacyl-CoA dehydrogenase: fadB.
8) 3-Oxotetradecanoyl-CoA <=> Lauroyl-CoA + Acetyl-CoA. Lauroyl-CoA + Acetyl-CoA <=> CoA + 3-Oxotetradecanoyl-CoA (R03858, EC 2.3.1.16). Catalysed by acetyl-CoA acyltransferase: acaB.
9) Lauroyl-CoA => 2-trans-Dodecenoyl-CoA. Reaction R03857. No gene is listed for this step.
10) 2-trans-Dodecenoyl-CoA <=> (S)-3-Hydroxydodecanoyl-CoA. (S)-3-Hydroxydodecanoyl-CoA <=> 2-trans-Dodecenoyl-CoA + H2O (R04170, EC 4.2.1.17). Catalysed by enoyl-CoA hydratase: phaB2.
11) (S)-3-Hydroxydodecanoyl-CoA <=> 3-Oxododecanoyl-CoA. (S)-3-Hydroxydodecanoyl-CoA + NAD+ <=> 3-Oxododecanoyl-CoA + NADH + H+ (R04741, EC 1.1.1.35). Catalysed by 3-hydroxyacyl-CoA dehydrogenase: fadB.
12) 3-Oxododecanoyl-CoA <=> Decanoyl-CoA + Acetyl-CoA. Decanoyl-CoA + Acetyl-CoA <=> CoA + 3-Oxododecanoyl-CoA (R04742, EC 2.3.1.16). Catalysed by acetyl-CoA acyltransferase: acaB.
13) Decanoyl-CoA => trans-Dec-2-enoyl-CoA. Reaction R04754. No gene is listed for this step.
14) trans-Dec-2-enoyl-CoA <=> (S)-Hydroxydecanoyl-CoA. (S)-Hydroxydecanoyl-CoA <=> trans-Dec-2-enoyl-CoA + H2O (R04744, EC 4.2.1.17). Catalysed by enoyl-CoA hydratase: phaB2.
15) (S)-Hydroxydecanoyl-CoA <=> 3-Oxodecanoyl-CoA. (S)-Hydroxydecanoyl-CoA + NAD+ <=> 3-Oxodecanoyl-CoA + NADH + H+ (R04743, EC 1.1.1.35). Catalysed by 3-hydroxyacyl-CoA dehydrogenase: fadB.
16) 3-Oxodecanoyl-CoA <=> Octanoyl-CoA + Acetyl-CoA. Octanoyl-CoA + Acetyl-CoA <=> CoA + 3-Oxodecanoyl-CoA (R03778, EC 2.3.1.16). Catalysed by acetyl-CoA acyltransferase: acaB.
17) Octanoyl-CoA => trans-Oct-2-enoyl-CoA. Reaction R03777. No gene is listed for this step.
18) trans-Oct-2-enoyl-CoA <=> (S)-3-Hydroxyoctanoyl-CoA. (S)-3-Hydroxyoctanoyl-CoA <=> trans-Oct-2-enoyl-CoA + H2O (R04746, EC 4.2.1.17). Catalysed by enoyl-CoA hydratase: phaB2.
19) (S)-3-Hydroxyoctanoyl-CoA <=> 3-Oxooctanoyl-CoA. (S)-3-Hydroxyoctanoyl-CoA + NAD+ <=> 3-Oxooctanoyl-CoA + NADH + H+ (R04745, EC 1.1.1.35). Catalysed by 3-hydroxyacyl-CoA dehydrogenase: fadB.
20) 3-Oxooctanoyl-CoA <=> Hexanoyl-CoA + Acetyl-CoA. Hexanoyl-CoA + Acetyl-CoA <=> CoA + 3-Oxooctanoyl-CoA (R04747, EC 2.3.1.16). Catalysed by acetyl-CoA acyltransferase: acaB.
21) Hexanoyl-CoA => trans-Hex-2-enoyl-CoA. Hexanoyl-CoA + FAD <=> trans-Hex-2-enoyl-CoA + FADH2 (R04751, EC 1.3.8.1). Catalysed by butyryl-CoA dehydrogenase: BACI_c53360.
22) trans-Hex-2-enoyl-CoA <=> (S)-Hydroxyhexanoyl-CoA. Reaction R04749. No gene is listed for this step.
23) (S)-Hydroxyhexanoyl-CoA <=> 3-Oxohexanoyl-CoA. (S)-Hydroxyhexanoyl-CoA + NAD+ <=> 3-Oxohexanoyl-CoA + NADH + H+ (R04748, EC 1.1.1.35). Catalysed by 3-hydroxyacyl-CoA dehydrogenase: fadB.
24) 3-Oxohexanoyl-CoA <=> Butanoyl-CoA + Acetyl-CoA. Acetyl-CoA + Butanoyl-CoA <=> CoA + 3-Oxohexanoyl-CoA (R01177, EC 2.3.1.16, 2.3.1.9). Catalysed by acetyl-CoA C-acetyltransferase: BACI_c35720, thlA (BACI_c39880), atoB (BACI_c53390); acetyl-CoA acyltransferase: acaB.
25) Butanoyl-CoA <=> Crotonoyl-CoA. Butanoyl-CoA + FAD <=> FADH2 + Crotonoyl-CoA (R01175, EC 1.3.8.1). Catalysed by butyryl-CoA dehydrogenase: BACI_c53360.
26) Crotonoyl-CoA <=> (S)-3-Hydroxybutanoyl-CoA. (S)-3-Hydroxybutanoyl-CoA <=> Crotonoyl-CoA + H2O (R03026, EC 4.2.1.17). Catalysed by enoyl-CoA hydratase: phaB2.
27) (S)-3-Hydroxybutanoyl-CoA <=> Acetoacetyl-CoA. (S)-3-Hydroxybutanoyl-CoA + NAD+ <=> Acetoacetyl-CoA + NADH + H+ (R01975, EC 1.1.1.35). Catalysed by 3-hydroxyacyl-CoA dehydrogenase: fadB.
28) Acetoacetyl-CoA <=> Acetyl-CoA. 2 Acetyl-CoA <=> CoA + Acetoacetyl-CoA (R00238, EC 2.3.1.16, 2.3.1.9). Catalysed by acetyl-CoA C-acetyltransferase: BACI_c35720, thlA, atoB; acetyl-CoA acyltransferase: acaB.

## Further reactions
  Hexadecanoic acid => Palmitoyl-CoA. ATP + Hexadecanoic acid + CoA <=> AMP + Palmitoyl-CoA + Diphosphate (R01280, EC 6.2.1.3). Catalysed by long-chain-fatty-acid---CoA ligase: fadD2 (BACI_c11280), lcfA (BACI_c45180).
  Hexadecanoyl-[acp] => 3-Oxostearoyl-[acp]. Hexadecanoyl-[acp] + Malonyl-[acyl-carrier protein] <=> 3-Oxostearoyl-[acp] + Acyl-carrier protein + CO2 (R07762, EC 2.3.1.179). Catalysed by 3-oxoacyl-[acyl-carrier-protein] synthase II: fabF.
  3-Oxostearoyl-[acp] => (3R)-3-Hydroxyoctadecanoyl-[acyl-carrier protein]. 3-Oxostearoyl-[acp] + NADPH + H+ <=> (3R)-3-Hydroxyoctadecanoyl-[acyl-carrier protein] + NADP+ (R07763, EC 1.1.1.100). Catalysed by 3-oxoacyl-[acyl-carrier protein] reductase: BACI_c18320, ydfG2, BACI_c32820, BACI_c34990, BACI_c37360, fabG4, fabG5.
  (3R)-3-Hydroxyoctadecanoyl-[acyl-carrier protein] => (2E)-Octadecenoyl-[acp]. (3R)-3-Hydroxyoctadecanoyl-[acyl-carrier protein] <=> (2E)-Octadecenoyl-[acp] + H2O (R07764, EC 2.3.1.-, 4.2.1.-). Catalysed by 3-hydroxyacyl-[acyl-carrier-protein] dehydratase: fabZ1, fabZ2.
  (2E)-Octadecenoyl-[acp] => Octadecanoyl-[acyl-carrier protein]. (2E)-Octadecenoyl-[acp] + NADH + H+ <=> Octadecanoyl-[acyl-carrier protein] + NAD+ (R07765, EC 1.3.1.9). Catalysed by enoyl-[acyl-carrier protein] reductase I: fabI.

## Modules complete in this genome
  beta-Oxidation, acyl-CoA synthesis (M00086)
  Fatty acid biosynthesis, initiation (M00082)
  Fatty acid biosynthesis, elongation (M00083)
